One subsystem of GEM-MIT1002_RAST_SEED_model (C-CoMP-STC/GEM-mit1002), a genome-scale metabolic model of Alteromonas macleodii: 9 reactions and 9 genes.
The model file names no subsystems; reactions are grouped by the subsystem or pathway that their identifiers have in BiGG, VMH, KEGG or MetaCyc, so a group may be only a fragment of its pathway.

1. rxn03012, EC 3.5.99.-
   L-2-Amino-6-oxopimelate => H2O + H+ + tetrahydrodipicolinate  (cytosol_0)
   Genes: unknown gene

2. Acetyl-CoA:L-2,3,4,5-tetrahydrodipicolinate N2-acetyltransferase, EC 2.3.1.89
   H2O + Acetyl-CoA + tetrahydrodipicolinate => CoA + L-2-Acetamido-6-oxopimelate  (cytosol_0)
   Genes: MIT1002_02018

3. Succinyl CoA 2 3 4 5 tetrahydropyridine 2 6 dicarboxylate N succinyltransferase, EC 2.3.1.117
   H2O + Succinyl-CoA + tetrahydrodipicolinate => CoA + N-Succinyl-L-2-amino-6-oxopimelate  (cytosol_0)
   Genes: MIT1002_01000

4. 2,3,4,5-Tetrahydrodipicolinate:NADP+ oxidoreductase, EC 1.3.1.26
   NADP + tetrahydrodipicolinate <=> NADPH + H+ + Dihydrodipicolinate  (cytosol_0)
   Genes: MIT1002_01465

5. 2-Hydroxybutane-1,2,4-tricarboxylate hydro-lyase, EC 4.2.1.114
   Homocitrate <=> H2O + cis-Homoaconitate  (cytosol_0)
   Genes: MIT1002_02065

6. UDP N acetylmuramoyl L alanyl D glutamyl meso 2 6 diaminoheptanedioate D alanyl D alanine ligaseADP forming, EC 6.3.2.10, 6.3.2.15
   ATP + Ala-Ala + UDP-N-acetylmuramoyl-L-alanyl-D-gamma-glutamyl-meso-2-6-diaminopimelate => ADP + Phosphate + H+ + UDP-N-acetylmuramoyl-L-alanyl-D-glutamyl-6-carboxy-L-lysyl-D-alanyl- D-alanine  (cytosol_0)
   Genes: MIT1002_03029

7. N-Succinyl-LL-2,6-diaminoheptanedioate amidohydrolase, EC 3.5.1.18
   H2O + N-Succinyl-L-2,6-diaminopimelate <=> Succinate + LL-2,6-Diaminopimelate  (cytosol_0)
   Genes: MIT1002_01545 or MIT1002_02753

8. LL-2,6-Diaminoheptanedioate 2-epimerase, EC 5.1.1.7
   LL-2,6-Diaminopimelate <=> meso-2,6-Diaminopimelate  (cytosol_0)
   Genes: MIT1002_00159

9. meso 2 6 diaminoheptanedioate carboxy lyase L lysine forming, EC 4.1.1.20
   H+ + meso-2,6-Diaminopimelate => CO2 + L-Lysine  (cytosol_0)
   Genes: MIT1002_00160

Genes: MIT1002_02018, MIT1002_00159, MIT1002_02065, MIT1002_00160, MIT1002_03029, MIT1002_01000, MIT1002_01465, MIT1002_01545, MIT1002_02753

Subsystem: Lysine biosynthesis